reductive monocarboxylic acid cycle in Hyphomicrobium nitrativorans
Subsystem of Hyphomicrobium-nitrativorans (paromita98/RECONSTRUCTION-OF-GENOME-SCALE-METABOLIC-MODEL), a genome-scale metabolic model of Hyphomicrobium nitrativorans. It holds 3 reactions.

1. pyruvate ferredoxin oxidoreductase, EC 1.2.7.1, 1.2.7.2
   CO2 + H+ + Acetyl-CoA + 2 Reducedferredoxin <=> Pyruvate + CoA + 2 Oxidizedferredoxin  (cytosol)

2. PDH2, EC 1.2.7.1, 1.2.7.2
   Pyruvate + 2 H+ + CoA + FMN => CO2 + Acetyl-CoA + FMNH2  (cytosol)

3. 2-oxobutanoate:ferredoxin 2-oxidoreductase (CoA-propionylating), EC 1.2.7.1, 1.2.7.2
   CoA + 2-Oxobutyrate + 2 Oxidizedferredoxin => CO2 + H+ + Propionyl-CoA + 2 Reducedferredoxin  (cytosol)